AGORA 1.03 Neisseria mucosa ATCC 25996: Citric acid cycle
Organism: Neisseria mucosa ATCC 25996
22 reactions and 23 genes.

1. Aconitase (ACONT), EC 4.2.1.3
   Citrate <=> Isocitrate  (cytosol)
   Genes: 546266.6.peg.1816

2. aconitase (half-reaction B, Isocitrate hydro-lyase) (ACONTb), EC 4.2.1.3
   cis-Aconitate + Water <=> Isocitrate  (cytosol)
   Genes: g.2185.peg.463 or (g.2185.peg.463 and unknown gene)

3. Isocitrate Dehydrogenase (NADP) (ICDHy)
   Isocitrate + Nicotinamide adenine dinucleotide phosphate => 2-Oxoglutarate + carbon dioxide + Nicotinamide adenine dinucleotide phosphate - reduced  (cytosol)
   Genes: 546266.6.peg.2243

4. 2-oxoglutarate dehydrogenase (r0163c)
   2-Oxoglutarate + proton + Thiamine diphosphate => 3-Carboxy-1-hydroxypropyl-ThPP + carbon dioxide  (cytosol)
   Genes: g.2185.peg.2639

5. 3-Carboxy-1-hydroxypropyl-ThPP:lipoamide (3CARLPDH)
   3-Carboxy-1-hydroxypropyl-ThPP + lipoamide <=> S-Succinyldihydrolipoamide + Thiamine diphosphate  (cytosol)
   Genes: g.2185.peg.2639

6. aconitase (half-reaction A, Citrate hydro-lyase) (ACONTa), EC 4.2.1.3
   Citrate <=> cis-Aconitate + Water  (cytosol)
   Genes: g.2185.peg.463 or (g.2185.peg.463 and unknown gene)

7. Oxaloacetate synthase, reversible (OAASr)
   Citrate + Coenzyme A + proton <=> Acetyl-CoA + Water + Oxaloacetate  (cytosol)
   Genes: 546266.6.peg.729

8. Malate Dehydrogenase (MDH), EC 1.1.1.299, 1.1.1.37
   (S)-malate(2-) + Nicotinamide adenine dinucleotide <=> proton + Nicotinamide adenine dinucleotide - reduced + Oxaloacetate  (cytosol)
   Genes: 546266.6.peg.1559

9. ITP oxaloacetate carboxy lyase adding ITP phosphoenolpyruvate forming, irreversible (OAACLi)
   ITP(3-) + Oxaloacetate => carbon dioxide + IDP(3-) + Phosphoenolpyruvate  (cytosol)
   Genes: g.2185.peg.1671 or g.2185.peg.1230

10. succinate dehyrdogenase (SUCD4)
   Flavin adenine dinucleotide reduced + Ubiquinone-8 <=> Flavin adenine dinucleotide oxidized + Ubiquinol-8  (cytosol)
   Genes: (g.2185.peg.2027 and g.2185.peg.2256) or g.2185.peg.2595 or g.2185.peg.2680

11. fumarate reductase (FRD2)
   Fumarate + Menaquinol 8 => Menaquinone 8 + Succinate  (cytosol)
   Genes: 546266.6.peg.731 and 546266.6.peg.732 and 546266.6.peg.733 and 546266.6.peg.734

12. Malate dehydrogenase (menaquinone 8 as acceptor) (MDH3)
   (S)-malate(2-) + Menaquinone 8 => Menaquinol 8 + Oxaloacetate  (cytosol)
   Genes: 546266.6.peg.475

13. succinate dehydrogenase (irreversible) (menaquinone8) (SUCDimq)
   Menaquinone 8 + Succinate => Fumarate + Menaquinol 8  (cytosol)
   Genes: 546266.6.peg.731 and 546266.6.peg.732 and 546266.6.peg.733 and 546266.6.peg.734

14. fumarate reductase (FRD3), EC 1.3.99.1
   2-Demethylmenaquinol 8 + Fumarate => 2-Demethylmenaquinone 8 + Succinate  (cytosol)
   Genes: 546266.6.peg.731 and 546266.6.peg.732 and 546266.6.peg.733 and 546266.6.peg.734

15. succinate dehydrogenase (SUCD1), EC 1.3.5.1
   Flavin adenine dinucleotide oxidized + Succinate <=> Flavin adenine dinucleotide reduced + Fumarate  (cytosol)
   Genes: g.2185.peg.2595 or g.2185.peg.2680 or (unknown gene and g.2185.peg.2256 and g.2185.peg.2027)

16. fumarate reductase (FRD7)
   Fumarate + Ubiquinol-8 => Ubiquinone-8 + Succinate  (cytosol)

17. succinate dehydrogenase (irreversible) (SUCDi)
   Ubiquinone-8 + Succinate => Fumarate + Ubiquinol-8  (cytosol)
   Genes: 546266.6.peg.731 and 546266.6.peg.732 and 546266.6.peg.733 and 546266.6.peg.734

18. Fumarase (FUM), EC 4.2.1.2
   Fumarate + Water <=> (S)-malate(2-)  (cytosol)
   Genes: 546266.6.peg.2175 or 546266.6.peg.74

19. (S)-Malate:FAD oxidoreductase, irreversible (MALFADOi)
   Flavin adenine dinucleotide oxidized + (S)-malate(2-) => Flavin adenine dinucleotide reduced + Oxaloacetate  (cytosol)
   Genes: g.2185.peg.2284

20. Malate dehydrogenase (ubiquinone 8 as acceptor) (MDH2)
   (S)-malate(2-) + Ubiquinone-8 => Oxaloacetate + Ubiquinol-8  (cytosol)
   Genes: 546266.6.peg.475

21. succinyl-CoA synthetase (ADP-forming) (SUCOAS), EC 6.2.1.5
   ATP + Coenzyme A + Succinate <=> ADP + hydrogenphosphate + Succinyl-CoA  (cytosol)
   Genes: 546266.6.peg.721 or 546266.6.peg.722

22. succinyl-CoA:enzyme N6-(dihydrolipoyl)lysine S-succinyltransferase, irreversible (r0556ci)
   dihydrolipoamide + Succinyl-CoA => S-Succinyldihydrolipoamide + Coenzyme A  (cytosol)
   Genes: g.2185.peg.2222

Genes: g.2185.peg.2639, 546266.6.peg.1816, g.2185.peg.463, 546266.6.peg.731, 546266.6.peg.732, 546266.6.peg.733, 546266.6.peg.734, 546266.6.peg.2175, 546266.6.peg.74, 546266.6.peg.2243, g.2185.peg.2284, 546266.6.peg.1559, 546266.6.peg.475, g.2185.peg.1671, g.2185.peg.1230, 546266.6.peg.729, g.2185.peg.2595, g.2185.peg.2680, g.2185.peg.2256, g.2185.peg.2027, 546266.6.peg.721, 546266.6.peg.722, g.2185.peg.2222